A KEGG organism pathway
Organism: Flavobacterium psychrophilum v4-33 (Prokaryotes > Bacteria > Bacteroidota > Flavobacterium) (part 4 of 5)
Derived from the reference map by orthology, which does not show that the pathway is active here.

[Further reactions]
- (Z)-But-2-ene-1,2,3-tricarboxylate <=> (2S,3R)-3-Hydroxybutane-1,2,3-tricarboxylate. (2S,3R)-3-Hydroxybutane-1,2,3-tricarboxylate <=> (Z)-But-2-ene-1,2,3-tricarboxylate + H2O (R04425, EC 4.2.1.99). Catalysed by aconitate hydratase A / 2-methylisocitrate dehydratase: IA06_05490.
- L-Leucine <=> 4-Methyl-2-oxopentanoate. L-Leucine + 2-Oxoglutarate <=> 4-Methyl-2-oxopentanoate + L-Glutamate (R01090, EC 2.6.1.42). Catalysed by branched-chain amino acid aminotransferase: IA06_02200, IA06_08385, IA06_09800.
- 4-Methyl-2-oxopentanoate + Thiamin diphosphate <=> 3-Methyl-1-hydroxybutyl-ThPP + CO2 (R07601, EC 1.2.4.4). Catalysed by 2-oxoisovalerate dehydrogenase E1 component: IA06_04800.
- 3-Methyl-1-hydroxybutyl-ThPP + Enzyme N6-(lipoyl)lysine <=> [Dihydrolipoyllysine-residue (2-methylpropanoyl)transferase] S-(3-methylbutanoyl)dihydrolipoyllysine + Thiamin diphosphate (R07602, EC 1.2.4.4). Catalysed by 2-oxoisovalerate dehydrogenase E1 component: IA06_04800.
- 3-Methylcrotonyl-CoA <=> 3-Methylglutaconyl-CoA. ATP + 3-Methylcrotonyl-CoA + HCO3- <=> ADP + Orthophosphate + 3-Methylglutaconyl-CoA (R04138, EC 6.4.1.4). Catalysed by 3-methylcrotonyl-CoA carboxylase beta subunit: IA06_04660.
- (S)-3-Hydroxy-3-methylglutaryl-CoA <=> Acetoacetate. (S)-3-Hydroxy-3-methylglutaryl-CoA <=> Acetyl-CoA + Acetoacetate (R01360, EC 4.1.3.4). Catalysed by hydroxymethylglutaryl-CoA lyase: IA06_08795.
- D-Glyceraldehyde 3-phosphate + Pyruvate <=> 1-Deoxy-D-xylulose 5-phosphate. Pyruvate + D-Glyceraldehyde 3-phosphate <=> 1-Deoxy-D-xylulose 5-phosphate + CO2 (R05636, EC 2.2.1.7). Catalysed by 1-deoxy-D-xylulose-5-phosphate synthase: IA06_01310.
- Oxaloacetate <=> L-Aspartate. L-Aspartate + 2-Oxoglutarate <=> Oxaloacetate + L-Glutamate (R00355, EC 2.6.1.1). Catalysed by aspartate aminotransferase: IA06_02000, IA06_08150.
- N-Acetyl-L-glutamate 5-semialdehyde <=> N-Acetylornithine. N-Acetylornithine + 2-Oxoglutarate <=> N-Acetyl-L-glutamate 5-semialdehyde + L-Glutamate (R02283, EC 2.6.1.11). Catalysed by acetylornithine/N-succinyldiaminopimelate aminotransferase: IA06_08535.
- Anthraniloyl-CoA <=> 2-Methylquinolin-4-ol. Anthraniloyl-CoA + 2 Malonyl-CoA <=> 2-Methylquinolin-4-ol + 3 CO2 + 3 CoA (R12049, EC 2.3.1.-). Catalysed by acyl carrier protein: IA06_00905, IA06_11175, IA06_11255.
- Indoleglycerol phosphate <=> Indole. Indoleglycerol phosphate <=> Indole + D-Glyceraldehyde 3-phosphate (R02340, EC 4.2.1.20). Catalysed by tryptophan synthase alpha chain: IA06_02485; tryptophan synthase beta chain: IA06_02490.
- 2,3,4,5-Tetrahydrodipicolinate <=> LL-2,6-Diaminoheptanedioate. LL-2,6-Diaminoheptanedioate + 2-Oxoglutarate <=> 2,3,4,5-Tetrahydrodipicolinate + L-Glutamate + H2O (R07613, EC 2.6.1.83). Catalysed by LL-diaminopimelate aminotransferase: IA06_01165.
- Acetate <=> Acetyl-CoA. ATP + Acetate + CoA <=> AMP + Diphosphate + Acetyl-CoA (R00235, EC 6.2.1.1). Catalysed by acetyl-CoA synthetase: IA06_04370.
- 2-Oxo-3-hydroxy-4-phosphobutanoate <=> O-Phospho-4-hydroxy-L-threonine. O-Phospho-4-hydroxy-L-threonine + 2-Oxoglutarate <=> 2-Oxo-3-hydroxy-4-phosphobutanoate + L-Glutamate (R05085, EC 2.6.1.52). Catalysed by phosphoserine aminotransferase: IA06_03140.
- 3-Amino-2-oxopropyl phosphate <=> Pyridoxine phosphate. 3-Amino-2-oxopropyl phosphate + 1-Deoxy-D-xylulose 5-phosphate <=> Pyridoxine phosphate + Orthophosphate + 2 H2O (R05838, EC 2.6.99.2). Catalysed by pyridoxine 5-phosphate synthase: IA06_10245.
- Pyridoxine phosphate <=> Pyridoxal phosphate. Pyridoxine phosphate + Oxygen <=> Hydrogen peroxide + Pyridoxal phosphate (R00278, EC 1.4.3.5). Catalysed by pyridoxamine 5'-phosphate oxidase: IA06_08195.
- IMP <=> Inosine. IMP + H2O <=> Inosine + Orthophosphate (R01126, EC 3.1.3.5). Catalysed by 5'-nucleotidase: IA06_08875; 5'/3'-nucleotidase: IA06_11515.
- AMP <=> Adenosine. AMP + H2O <=> Adenosine + Orthophosphate (R00183, EC 3.1.3.5). Catalysed by 5'-nucleotidase: IA06_08875; 5'/3'-nucleotidase: IA06_11515.
- Inosine <=> Hypoxanthine. Inosine + Orthophosphate <=> Hypoxanthine + alpha-D-Ribose 1-phosphate (R01863, EC 2.4.2.1). Catalysed by purine-nucleoside phosphorylase: IA06_07030.
- Thiamin monophosphate <=> Thiamine. Thiamin monophosphate + H2O <=> Thiamine + Orthophosphate (R02135, EC 3.1.3.100). Catalysed by ribosome biogenesis GTPase / thiamine phosphate phosphatase: IA06_01155.
- Thiamine <=> Thiamin diphosphate. ATP + Thiamine <=> AMP + Thiamin diphosphate (R00619, EC 2.7.6.2). Catalysed by thiamine pyrophosphokinase: IA06_08515.
- 2-trans,6-trans-Farnesal <=> Farnesoic acid. 2-trans,6-trans-Farnesal + NAD+ + H2O <=> Farnesoic acid + NADH + H+ (R08146, EC 1.2.1.3). Catalysed by aldehyde dehydrogenase (NAD+): IA06_04120.
- ADP-glucose <=> Amylose. ADP-glucose + Amylose <=> ADP + Amylose (R02421, EC 2.4.1.21). Catalysed by starch synthase: IA06_00490.
- L-Threonine <=> 2-Oxobutanoate. L-Threonine <=> 2-Oxobutanoate + Ammonia (R00996, EC 4.3.1.19). Catalysed by threonine dehydratase: IA06_02175.
- L-Cystathionine <=> L-Cysteine. L-Cystathionine + H2O <=> L-Cysteine + Ammonia + 2-Oxobutanoate (R01001, EC 4.4.1.1). Catalysed by cystathionine gamma-lyase: IA06_01705.
- 7,8-Dihydroneopterin 3'-triphosphate <=> 6-Pyruvoyltetrahydropterin. 7,8-Dihydroneopterin 3'-triphosphate <=> 6-Pyruvoyltetrahydropterin + Triphosphate (R04286, EC 4.2.3.12). Catalysed by 6-pyruvoyltetrahydropterin/6-carboxytetrahydropterin synthase: IA06_08635, IA06_11080.
- L-Serine <=> O-Acetyl-L-serine. L-Serine + Acetyl-CoA <=> O-Acetyl-L-serine + CoA (R00586, EC 2.3.1.30). Catalysed by serine O-acetyltransferase: IA06_05920, IA06_05945.
- N-Acetyl-D-mannosamine 6-phosphate <=> N-Acetylneuraminate 9-phosphate. N-Acetylneuraminate 9-phosphate + Orthophosphate <=> N-Acetyl-D-mannosamine 6-phosphate + Phosphoenolpyruvate + H2O (R04435, EC 2.5.1.56). Catalysed by N-acetylneuraminate synthase: IA06_05960.
- Ammonia <=> L-Glutamine. ATP + L-Glutamate + Ammonia <=> ADP + Orthophosphate + L-Glutamine (R00253, EC 6.3.1.2). Catalysed by glutamine synthetase: IA06_02680.
- (2R)-3-Sulfolactate <=> 3-Sulfopyruvate. (2R)-3-Sulfolactate + NAD+ <=> 3-Sulfopyruvate + NADH + H+ (R07136, EC 1.1.1.37). Catalysed by malate dehydrogenase: IA06_02590.
- 3-Dehydrosphinganine <=> Sphinganine. Sphinganine + NADP+ <=> 3-Dehydrosphinganine + NADPH + H+ (R02978, EC 1.1.1.102). Catalysed by 3-dehydrosphinganine reductase: IA06_04905.
- UDP-glucose <=> Amylose. UDP-glucose + Amylose <=> UDP + Amylose (R00292, EC 2.4.1.11). Catalysed by glycogen synthase: IA06_05940.
- L-Serine <=> Pyruvate. L-Serine <=> Pyruvate + Ammonia (R00220, EC 4.3.1.17, 4.3.1.19). Catalysed by L-serine dehydratase: IA06_04095; threonine dehydratase: IA06_02175.
- 3-Aminopropanal <=> beta-Alanine. 3-Aminopropanal + NAD+ + H2O <=> beta-Alanine + NADH + H+ (R00904, EC 1.2.1.3). Catalysed by aldehyde dehydrogenase (NAD+): IA06_04120.
- 8-Amino-7-(carboxyamino)nonanoate <=> Dethiobiotin. 8-Amino-7-(carboxyamino)nonanoate + ATP <=> Dethiobiotin + ADP + Orthophosphate (R12934, EC 6.3.3.3). Catalysed by dethiobiotin synthetase: IA06_11500.
- UDP-2-acetamido-2-deoxy-alpha-D-ribo-hex-3-uluronate <=> UDP-2-acetamido-3-amino-2,3-dideoxy-alpha-D-glucuronate. UDP-2-acetamido-2-deoxy-alpha-D-ribo-hex-3-uluronate + L-Glutamate <=> UDP-2-acetamido-3-amino-2,3-dideoxy-alpha-D-glucuronate + 2-Oxoglutarate (R10141, EC 2.6.1.98). Catalysed by UDP-2-acetamido-2-deoxy-ribo-hexuluronate aminotransferase: IA06_01965.
- N4-Acetylaminobutanal <=> 4-Acetamidobutanoate. N4-Acetylaminobutanal + NAD+ + H2O <=> 4-Acetamidobutanoate + NADH + H+ (R05050, EC 1.2.1.3). Catalysed by aldehyde dehydrogenase (NAD+): IA06_04120.
- (S)-Malate <=> Pyruvate + CO2. (S)-Malate + NADP+ <=> Pyruvate + CO2 + NADPH + H+ (R00216, EC 1.1.1.40). Catalysed by malate dehydrogenase (oxaloacetate-decarboxylating)(NADP+): IA06_10415.
- UDP-alpha-D-galactose <=> UDP-glucose. UDP-glucose <=> UDP-alpha-D-galactose (R00291, EC 5.1.3.2). Catalysed by UDP-glucose 4-epimerase: IA06_01970.
- 1-Acyl-sn-glycerol 3-phosphate <=> Phosphatidate. Phosphatidate + CoA <=> 1-Acyl-sn-glycerol 3-phosphate + Acyl-CoA (R02241, EC 2.3.1.51). Catalysed by 1-acyl-sn-glycerol-3-phosphate acyltransferase: IA06_00195, IA06_11070.
- 2,5-Dioxopentanoate <=> 2-Oxoglutarate. 2,5-Dioxopentanoate + NADP+ + H2O <=> 2-Oxoglutarate + NADPH + H+ (R00264, EC 1.2.1.3). Catalysed by aldehyde dehydrogenase (NAD+): IA06_04120.
- Canthaxanthin <=> Phoenicoxanthin. Canthaxanthin + 2 Reduced ferredoxin + H+ + Oxygen <=> Phoenicoxanthin + 2 Oxidized ferredoxin + H2O (R07568, EC 1.14.15.24). Catalysed by beta-carotene 3-hydroxylase: IA06_06925.
- Phoenicoxanthin <=> Astaxanthin. Phoenicoxanthin + 2 Reduced ferredoxin + H+ + Oxygen <=> Astaxanthin + 2 Oxidized ferredoxin + H2O (R07572, EC 1.14.15.24). Catalysed by beta-carotene 3-hydroxylase: IA06_06925.
- 1,6-Anhydro-N-acetyl-beta-muramate <=> N-Acetylmuramic acid 6-phosphate. ATP + 1,6-Anhydro-N-acetyl-beta-muramate + H2O <=> ADP + N-Acetylmuramic acid 6-phosphate (R12755, EC 2.7.1.170). Catalysed by anhydro-N-acetylmuramic acid kinase: IA06_09365.
- alpha-D-Glucose 6-phosphate <=> D-Glucose 1-phosphate. D-Glucose 1-phosphate <=> alpha-D-Glucose 6-phosphate (R00959, EC 5.4.2.2). Catalysed by phosphoglucomutase: IA06_05355.
- N5-Citryl-D-ornithine + Citrate <=> Staphyloferrin A. N5-Citryl-D-ornithine + Citrate + ATP <=> Staphyloferrin A + AMP + Diphosphate (R12354, EC 6.3.2.57). Catalysed by staphyloferrin A synthase: IA06_12135.
- L-Arogenate <=> L-Phenylalanine. L-Arogenate <=> L-Phenylalanine + H2O + CO2 (R00691, EC 4.2.1.51). Catalysed by prephenate dehydratase: IA06_01170.
- L-Glutamate 5-semialdehyde <=> L-Glutamate. L-Glutamate 5-semialdehyde + NADP+ + H2O <=> L-Glutamate + NADPH + H+ (R13148, EC 1.2.1.88). Catalysed by 1-pyrroline-5-carboxylate dehydrogenase: IA06_02015.
- D-Glucose 1-phosphate <=> D-Glucose 6-phosphate (R08639, EC 5.4.2.2). Catalysed by phosphoglucomutase: IA06_05355.
- Hexadecanoic acid <=> Palmitoyl-CoA. ATP + Hexadecanoic acid + CoA <=> AMP + Palmitoyl-CoA + Diphosphate (R01280, EC 6.2.1.3). Catalysed by long-chain-fatty-acid---CoA ligase: IA06_08280.
- Ubiquinone + NADH + H+ => Ubiquinol + NAD+. Ubiquinone + NADH + H+ + 4 H+ <=> Ubiquinol + NAD+ + 4 H+ (R11945, EC 7.1.1.2). Catalysed by NADH-quinone oxidoreductase subunit A: IA06_10995; NADH-quinone oxidoreductase subunit B: IA06_10990; NADH-quinone oxidoreductase subunit C: IA06_10985; NADH-quinone oxidoreductase subunit D: IA06_10980; NADH-quinone oxidoreductase subunit E: IA06_10975; NADH-quinone oxidoreductase subunit F: IA06_10970; NADH-quinone oxidoreductase subunit G: IA06_10960; NADH-quinone oxidoreductase subunit H: IA06_10955; NADH-quinone oxidoreductase subunit I: IA06_10950; NADH-quinone oxidoreductase subunit J: IA06_10945; NADH-quinone oxidoreductase subunit K: IA06_10940; NADH-quinone oxidoreductase subunit L: IA06_10935; NADH-quinone oxidoreductase subunit M: IA06_10930; NADH-quinone oxidoreductase subunit N: IA06_10925.
- D-Ribose 5-phosphate <=> 5-Phospho-alpha-D-ribose 1-diphosphate. ATP + D-Ribose 5-phosphate <=> AMP + 5-Phospho-alpha-D-ribose 1-diphosphate (R01049, EC 2.7.6.1). Catalysed by ribose-phosphate pyrophosphokinase: IA06_00670.
- 2-Oxoadipate <=> Glutaryl-CoA. 2-Oxoadipate + CoA + NAD+ <=> Glutaryl-CoA + CO2 + NADH + H+ (R01933, EC 1.2.1.-). Catalysed by dihydrolipoyl dehydrogenase: IA06_03485, IA06_08355; 2-oxoglutarate dehydrogenase E2 component (dihydrolipoamide succinyltransferase): IA06_02915, IA06_11910.
- Malonyl-[acyl-carrier protein] + Hexadecanoyl-[acp] <=> 3-Oxostearoyl-[acp]. Hexadecanoyl-[acp] + Malonyl-[acyl-carrier protein] <=> 3-Oxostearoyl-[acp] + Acyl-carrier protein + CO2 (R07762, EC 2.3.1.179, 2.3.1.41). Catalysed by 3-oxoacyl-[acyl-carrier-protein] synthase I: IA06_11185, IA06_11260; 3-oxoacyl-[acyl-carrier-protein] synthase II: IA06_00915, IA06_11165.
- 3-Oxostearoyl-[acp] <=> (3R)-3-Hydroxyoctadecanoyl-[acyl-carrier protein]. 3-Oxostearoyl-[acp] + NADPH + H+ <=> (3R)-3-Hydroxyoctadecanoyl-[acyl-carrier protein] + NADP+ (R07763, EC 1.1.1.100). Catalysed by 3-oxoacyl-[acyl-carrier protein] reductase: IA06_04480, IA06_11265.
- (3R)-3-Hydroxyoctadecanoyl-[acyl-carrier protein] <=> (2E)-Octadecenoyl-[acp]. (3R)-3-Hydroxyoctadecanoyl-[acyl-carrier protein] <=> (2E)-Octadecenoyl-[acp] + H2O (R07764, EC 2.3.1.-, 4.2.1.-). Catalysed by 3-hydroxyacyl-[acyl-carrier-protein] dehydratase: IA06_11135.
- (2E)-Octadecenoyl-[acp] <=> Octadecanoyl-[acyl-carrier protein]. (2E)-Octadecenoyl-[acp] + NADH + H+ <=> Octadecanoyl-[acyl-carrier protein] + NAD+ (R07765, EC 1.3.1.9). Catalysed by enoyl-[acyl-carrier protein] reductase II: IA06_08490.
- Links beta-Carotene and Zeaxanthin. beta-Carotene + 4 Reduced ferredoxin + 2 H+ + 2 Oxygen <=> Zeaxanthin + 4 Oxidized ferredoxin + 2 H2O (R09747, EC 1.14.15.24). Catalysed by beta-carotene 3-hydroxylase: IA06_06925.
- Acyl-carrier protein <=> Pantetheine 4'-phosphate. Acyl-carrier protein + H2O <=> Pantetheine 4'-phosphate + Apo-[acyl-carrier protein] (R01623, EC 3.1.4.14). Catalysed by acyl carrier protein phosphodiesterase: IA06_03930.
- Hexadecanoyl-[acp] <=> Hexadecenoyl-[acyl-carrier protein]. Hexadecanoyl-[acp] + 2 Reduced ferredoxin + Oxygen + 2 H+ <=> Hexadecenoyl-[acyl-carrier protein] + 2 Oxidized ferredoxin + 2 H2O (R08161, EC 1.14.19.2). Catalysed by acyl-[acyl-carrier protein] desaturase: IA06_00190, IA06_05445.
- Acetoacetyl-CoA <=> Acetoacetate. Succinyl-CoA + Acetoacetate <=> Succinate + Acetoacetyl-CoA (R00410, EC 2.8.3.5). Catalysed by 3-oxoacid CoA-transferase subunit A: IA06_00060; 3-oxoacid CoA-transferase subunit B: IA06_00085.
- Acetoacetyl-CoA <=> (S)-3-Hydroxybutanoyl-CoA. (S)-3-Hydroxybutanoyl-CoA + NADP+ <=> Acetoacetyl-CoA + NADPH + H+ (R01976, EC 1.1.1.157). Catalysed by 3-hydroxybutyryl-CoA dehydrogenase: IA06_04635, IA06_09280.
- Crotonoyl-CoA <=> Butanoyl-CoA. Butanoyl-CoA + NAD+ <=> Crotonoyl-CoA + NADH + H+ (R01171, EC 1.3.1.44). Catalysed by enoyl-[acyl-carrier protein] reductase / trans-2-enoyl-CoA reductase (NAD+): IA06_08920.
- Propanoyl-CoA <=> 2-Methylacetoacetyl-CoA. Propanoyl-CoA + Acetyl-CoA <=> CoA + 2-Methylacetoacetyl-CoA (R00927, EC 2.3.1.16). Catalysed by acetyl-CoA acyltransferase: IA06_08305.
- L-Glutamate <=> L-Glutamine. L-Glutamine + H2O <=> L-Glutamate + Ammonia (R00256, EC 6.3.5.5). Catalysed by carbamoyl-phosphate synthase large subunit: IA06_09710; carbamoyl-phosphate synthase small subunit: IA06_06235.
- L-Glutamate <=> D-Glutamate (R00260, EC 5.1.1.3). Catalysed by glutamate racemase: IA06_10285.
- L-Glutamate <=> (S)-1-Pyrroline-5-carboxylate. (S)-1-Pyrroline-5-carboxylate + NAD+ + 2 H2O <=> L-Glutamate + NADH + H+ (R00707, EC 1.2.1.88). Catalysed by 1-pyrroline-5-carboxylate dehydrogenase: IA06_02015.
- (4R)-4-Hydroxy-2-oxoglutarate <=> L-erythro-4-Hydroxyglutamate. L-erythro-4-Hydroxyglutamate + 2-Oxoglutarate <=> (4R)-4-Hydroxy-2-oxoglutarate + L-Glutamate (R05052, EC 2.6.1.1). Catalysed by aspartate aminotransferase: IA06_02000, IA06_08150.
- L-erythro-4-Hydroxyglutamate <=> L-1-Pyrroline-3-hydroxy-5-carboxylate. L-1-Pyrroline-3-hydroxy-5-carboxylate + NAD+ + 2 H2O <=> L-erythro-4-Hydroxyglutamate + NADH + H+ (R04444, EC 1.2.1.88). Catalysed by 1-pyrroline-5-carboxylate dehydrogenase: IA06_02015.
- L-erythro-4-Hydroxyglutamate <=> L-1-Pyrroline-3-hydroxy-5-carboxylate. L-1-Pyrroline-3-hydroxy-5-carboxylate + NADP+ + 2 H2O <=> L-erythro-4-Hydroxyglutamate + NADPH + H+ (R04445, EC 1.2.1.88). Catalysed by 1-pyrroline-5-carboxylate dehydrogenase: IA06_02015.
- L-erythro-4-Hydroxyglutamate <=> L-4-Hydroxyglutamate semialdehyde. L-erythro-4-Hydroxyglutamate + NADH + H+ <=> L-4-Hydroxyglutamate semialdehyde + NAD+ + H2O (R05051, EC 1.2.1.88). Catalysed by 1-pyrroline-5-carboxylate dehydrogenase: IA06_02015.
- Glycine <=> L-2-Amino-3-oxobutanoic acid. Acetyl-CoA + Glycine <=> CoA + L-2-Amino-3-oxobutanoic acid (R00371, EC 2.3.1.29). Catalysed by glycine C-acetyltransferase: IA06_00720, IA06_08695.
- Glycine <=> L-Threonine. L-Threonine <=> Glycine + Acetaldehyde (R00751, EC 4.1.2.48). Catalysed by threonine aldolase: IA06_04045.
- Acetate <=> Acetyl adenylate. ATP + Acetate <=> Diphosphate + Acetyl adenylate (R00316, EC 6.2.1.1). Catalysed by acetyl-CoA synthetase: IA06_04370.
- Acetyl adenylate <=> Acetyl-CoA. Acetyl adenylate + CoA <=> AMP + Acetyl-CoA (R00236, EC 6.2.1.1). Catalysed by acetyl-CoA synthetase: IA06_04370.
- Acetaldehyde <=> Acetate. Acetaldehyde + NAD+ + H2O <=> Acetate + NADH + H+ (R00710, EC 1.2.1.3). Catalysed by aldehyde dehydrogenase (NAD+): IA06_04120.
- alpha-D-Ribose 1,2-cyclic phosphate 5-phosphate <=> D-Ribose 1,5-bisphosphate. alpha-D-Ribose 1,2-cyclic phosphate 5-phosphate + H2O <=> D-Ribose 1,5-bisphosphate (R10205, EC 3.1.4.55). Catalysed by phosphoribosyl 1,2-cyclic phosphate phosphodiesterase: IA06_05155.
- Pyruvate <=> Acetyl-CoA. Pyruvate + CoA + NAD+ <=> Acetyl-CoA + CO2 + NADH + H+ (R00209, EC 1.2.1.104). Catalysed by pyruvate dehydrogenase E1 component subunit alpha: IA06_06605; pyruvate dehydrogenase E1 component subunit beta: IA06_01620; dihydrolipoyl dehydrogenase: IA06_03485, IA06_08355; pyruvate dehydrogenase E2 component (dihydrolipoyllysine-residue acetyltransferase): IA06_06600.
- Pyruvate <=> L-Cysteine. L-Cysteine + H2O <=> Hydrogen sulfide + Pyruvate + Ammonia (R00782, EC 4.4.1.1). Catalysed by cystathionine gamma-lyase: IA06_01705.
- L-Cystine <=> Thiocysteine. L-Cystine + H2O <=> Pyruvate + Ammonia + Thiocysteine (R02408, EC 4.4.1.1). Catalysed by cystathionine gamma-lyase: IA06_01705.
- L-Cysteate <=> 3-Sulfopyruvate. L-Cysteate + 2-Oxoglutarate <=> 3-Sulfopyruvate + L-Glutamate (R02433, EC 2.6.1.1). Catalysed by aspartate aminotransferase: IA06_02000, IA06_08150.
- D-Alanine <=> D-Alanyl-D-alanine. ATP + 2 D-Alanine <=> ADP + Orthophosphate + D-Alanyl-D-alanine (R01150, EC 6.3.2.4). Catalysed by D-alanine-D-alanine ligase: IA06_03210.
- 3-Sulfinylpyruvate <=> 3-Sulfino-L-alanine. 3-Sulfino-L-alanine + 2-Oxoglutarate <=> 3-Sulfinylpyruvate + L-Glutamate (R02619, EC 2.6.1.1). Catalysed by aspartate aminotransferase: IA06_02000, IA06_08150.
- L-Cysteine + [Enzyme]-cysteine <=> [Enzyme]-S-sulfanylcysteine. [Enzyme]-cysteine + L-Cysteine <=> [Enzyme]-S-sulfanylcysteine + L-Alanine (R07460, EC 2.8.1.7). Catalysed by cysteine desulfurase: IA06_03495.
- Mercaptopyruvate <=> L-Cysteine. L-Cysteine + 2-Oxoglutarate <=> Mercaptopyruvate + Glutamate (R00896, EC 2.6.1.1). Catalysed by aspartate aminotransferase: IA06_02000, IA06_08150.
- Methylglyoxal <=> Hydroxyacetone. Methylglyoxal + NADPH + H+ <=> Hydroxyacetone + NADP+ (R02528, EC 1.1.1.-). Catalysed by NADP-dependent alcohol dehydrogenase: IA06_00645.
- Phosphoenolpyruvate <=> Pyruvate. Nucleoside triphosphate + Pyruvate <=> NDP + Phosphoenolpyruvate (R02320, EC 2.7.1.40). Catalysed by pyruvate kinase: IA06_00930.
- 2-Oxoglutarate <=> Succinyl-CoA. 2-Oxoglutarate + CoA + NAD+ <=> Succinyl-CoA + CO2 + NADH + H+ (R08549, EC 1.2.1.105). Catalysed by 2-oxoglutarate dehydrogenase E1 component: IA06_11905; dihydrolipoyl dehydrogenase: IA06_03485, IA06_08355; 2-oxoglutarate dehydrogenase E2 component (dihydrolipoamide succinyltransferase): IA06_02915, IA06_11910.
- (S)-Methylmalonate semialdehyde <=> Methylmalonate. (S)-Methylmalonate semialdehyde + NAD+ + H2O <=> Methylmalonate + NADH + H+ (R03869, EC 1.2.1.3). Catalysed by aldehyde dehydrogenase (NAD+): IA06_04120.
- Phenylpyruvate <=> 2-Hydroxyphenylacetate. Phenylpyruvate + Oxygen <=> 2-Hydroxyphenylacetate + CO2 (R01372, EC 1.13.11.27). Catalysed by 4-hydroxyphenylpyruvate dioxygenase: IA06_01040.
- L-Phenylalanine <=> 2-Phenylacetamide. L-Phenylalanine + Oxygen <=> 2-Phenylacetamide + CO2 (R00698, EC 1.11.1.21). Catalysed by catalase-peroxidase: IA06_08330.
- L-Phenylalanine <=> L-Tyrosine. Tetrahydrobiopterin + L-Phenylalanine + Oxygen <=> Dihydrobiopterin + L-Tyrosine + H2O (R01795, EC 1.14.16.1). Catalysed by phenylalanine-4-hydroxylase: IA06_09510.
- 4-Coumaryl alcohol <=> p-Hydroxyphenyl lignin (R04007, EC 1.11.1.21). Catalysed by catalase-peroxidase: IA06_08330.
- Coniferyl alcohol <=> Guaiacyl lignin (R02596, EC 1.11.1.21). Catalysed by catalase-peroxidase: IA06_08330.
- Sinapyl alcohol <=> Syringyl lignin (R03919, EC 1.11.1.21). Catalysed by catalase-peroxidase: IA06_08330.
- Itaconate <=> Itaconyl-CoA. ATP + Itaconate + CoA <=> ADP + Orthophosphate + Itaconyl-CoA (R02404, EC 6.2.1.5). Catalysed by succinyl-CoA synthetase alpha subunit: IA06_04515; succinyl-CoA synthetase beta subunit: sucC.
- GTP <=> Guanosine 3'-diphosphate 5'-triphosphate. ATP + GTP <=> AMP + Guanosine 3'-diphosphate 5'-triphosphate (R00429, EC 2.7.6.5). Catalysed by GTP diphosphokinase / guanosine-3',5'-bis(diphosphate) 3'-diphosphatase: IA06_09035.
- Guanosine 3'-diphosphate 5'-triphosphate <=> Guanosine 3',5'-bis(diphosphate). Guanosine 3'-diphosphate 5'-triphosphate + H2O <=> Guanosine 3',5'-bis(diphosphate) + Orthophosphate (R03409, EC 3.6.1.11, 3.6.1.40). Catalysed by exopolyphosphatase / guanosine-5'-triphosphate,3'-diphosphate pyrophosphatase: IA06_04500.
- Guanosine 3',5'-bis(diphosphate) <=> GDP. Guanosine 3',5'-bis(diphosphate) + H2O <=> GDP + Diphosphate (R00336, EC 3.1.7.2). Catalysed by GTP diphosphokinase / guanosine-3',5'-bis(diphosphate) 3'-diphosphatase: IA06_09035.
- GDP <=> GTP. GTP + Pyruvate <=> GDP + Phosphoenolpyruvate (R00430, EC 2.7.1.40). Catalysed by pyruvate kinase: IA06_00930.
- Guanine <=> GMP. GMP + Diphosphate <=> Guanine + 5-Phospho-alpha-D-ribose 1-diphosphate (R01229, EC 2.4.2.8). Catalysed by hypoxanthine phosphoribosyltransferase: IA06_06485.
- Xanthine <=> Xanthosine 5'-phosphate. Xanthosine 5'-phosphate + Diphosphate <=> Xanthine + 5-Phospho-alpha-D-ribose 1-diphosphate (R02142, EC 2.4.2.8). Catalysed by hypoxanthine phosphoribosyltransferase: IA06_06485.
- Xanthosine 5'-phosphate <=> Xanthosine. Xanthosine 5'-phosphate + H2O <=> Xanthosine + Orthophosphate (R02719, EC 3.1.3.5). Catalysed by 5'-nucleotidase: IA06_08875; 5'/3'-nucleotidase: IA06_11515.
- Xanthosine <=> Xanthine. Xanthosine + Orthophosphate <=> Xanthine + alpha-D-Ribose 1-phosphate (R02297, EC 2.4.2.1). Catalysed by purine-nucleoside phosphorylase: IA06_07030.
- dGTP <=> dGMP. dGTP + H2O <=> dGMP + Diphosphate (R01855, EC 3.6.1.-). Catalysed by XTP/dITP diphosphohydrolase: IA06_08770.
- dGTP <=> Deoxyguanosine. dGTP + H2O <=> Deoxyguanosine + Triphosphate (R01856, EC 3.1.5.1). Catalysed by dGTPase: IA06_01330.
- Deoxyguanosine <=> dGMP. dGMP + H2O <=> Deoxyguanosine + Orthophosphate (R01968, EC 3.1.3.5). Catalysed by 5'-nucleotidase: IA06_08875; 5'/3'-nucleotidase: IA06_11515.
- Deoxyguanosine <=> Guanine. Deoxyguanosine + Orthophosphate <=> Guanine + 2-Deoxy-D-ribose 1-phosphate (R01969, EC 2.4.2.1). Catalysed by purine-nucleoside phosphorylase: IA06_07030.
- Dihydrofolate <=> Folate. Dihydrofolate + NAD+ <=> Folate + NADH + H+ (R02235, EC 1.5.1.3). Catalysed by dihydrofolate reductase: IA06_01575.
- Folate <=> Tetrahydrofolate. Tetrahydrofolate + 2 NAD+ <=> Folate + 2 NADH + 2 H+ (R00937, EC 1.5.1.3). Catalysed by dihydrofolate reductase: IA06_01575.
- Folinic acid <=> 5,10-Methenyltetrahydrofolate. ATP + Folinic acid + H+ <=> ADP + Orthophosphate + 5,10-Methenyltetrahydrofolate (R02301, EC 6.3.3.2). Catalysed by 5-formyltetrahydrofolate cyclo-ligase: IA06_01010.
- Tetrahydrofolate <=> 10-Formyltetrahydrofolate. L-Methionyl-tRNA + 10-Formyltetrahydrofolate <=> Tetrahydrofolate + N-Formylmethionyl-tRNA (R03940, EC 2.1.2.9). Catalysed by methionyl-tRNA formyltransferase: IA06_09815.
- Tetrahydrofolate <=> 5,10-Methenyltetrahydrofolate. 5'-Phosphoribosylglycinamide + 5,10-Methenyltetrahydrofolate + H2O <=> 5'-Phosphoribosyl-N-formylglycinamide + Tetrahydrofolate (R04326, EC 2.1.2.2). Catalysed by phosphoribosylglycinamide formyltransferase 1: IA06_00900.
- Folate <=> Tetrahydrofolate. Tetrahydrofolate + 2 NADP+ <=> Folate + 2 NADPH + 2 H+ (R00940, EC 1.5.1.3). Catalysed by dihydrofolate reductase: IA06_01575.
- Dihydrofolate <=> Folate. Dihydrofolate + NADP+ <=> Folate + NADPH + H+ (R02236, EC 1.5.1.3). Catalysed by dihydrofolate reductase: IA06_01575.
- L-Methionine <=> Methanethiol. O-Acetyl-L-homoserine + Methanethiol <=> L-Methionine + Acetate (R00651, EC 2.5.1.49). Catalysed by O-acetylhomoserine (thiol)-lyase: IA06_01200.
- Thiosulfate <=> Sulfite. Thiosulfate + Cyanide ion <=> Sulfite + Thiocyanate (R01931, EC 2.8.1.1). Catalysed by thiosulfate sulfurtransferase: IA06_08745.
- Adenosine <=> Adenine. Adenosine + Orthophosphate <=> Adenine + alpha-D-Ribose 1-phosphate (R01561, EC 2.4.2.1). Catalysed by purine-nucleoside phosphorylase: IA06_07030.
- dATP <=> dADP. dATP + Pyruvate <=> dADP + Phosphoenolpyruvate (R01138, EC 2.7.1.40). Catalysed by pyruvate kinase: IA06_00930.
- dADP <=> dAMP. ATP + dAMP <=> ADP + dADP (R01547, EC 2.7.4.3). Catalysed by adenylate kinase: IA06_06480.
- dAMP <=> Deoxyadenosine. dAMP + H2O <=> Deoxyadenosine + Orthophosphate (R02088, EC 3.1.3.5). Catalysed by 5'-nucleotidase: IA06_08875; 5'/3'-nucleotidase: IA06_11515.
- Deoxyadenosine <=> Adenine. Deoxyadenosine + Orthophosphate <=> Adenine + 2-Deoxy-D-ribose 1-phosphate (R02557, EC 2.4.2.1). Catalysed by purine-nucleoside phosphorylase: IA06_07030.
- dAMP <=> Deoxyadenosine. ATP + Deoxyadenosine <=> ADP + dAMP (R02089, EC 2.7.1.76). Catalysed by deoxyadenosine/deoxycytidine kinase: IA06_01225.
- L-Methionine <=> Methanethiol. L-Methionine + H2O <=> Methanethiol + Ammonia + 2-Oxobutanoate (R00654, EC 4.4.1.11). Catalysed by methionine-gamma-lyase: IA06_08345.
- L-Methionine <=> L-Methionine S-oxide. L-Methionine + Thioredoxin disulfide + H2O <=> L-Methionine S-oxide + Thioredoxin (R02025, EC 1.8.4.14). Catalysed by L-methionine (R)-S-oxide reductase: IA06_09960.
- Cob(I)yrinate a,c diamide <=> Adenosyl cobyrinate a,c diamide. Cob(I)yrinate a,c diamide + ATP <=> Adenosyl cobyrinate a,c diamide + Triphosphate (R05220, EC 2.5.1.17). Catalysed by cob(I)alamin adenosyltransferase: IA06_02875.
- Hypoxanthine <=> Adenine. Adenine + H2O <=> Hypoxanthine + Ammonia (R01244, EC 3.5.4.2). Catalysed by adenine deaminase: IA06_04960.
- Hypoxanthine <=> Deoxyinosine. Deoxyinosine + Orthophosphate <=> Hypoxanthine + 2-Deoxy-D-ribose 1-phosphate (R02748, EC 2.4.2.1). Catalysed by purine-nucleoside phosphorylase: IA06_07030.
- IMP <=> Hypoxanthine. IMP + Diphosphate <=> Hypoxanthine + 5-Phospho-alpha-D-ribose 1-diphosphate (R01132, EC 2.4.2.8). Catalysed by hypoxanthine phosphoribosyltransferase: IA06_06485.
- Dimethylallyl diphosphate <=> tRNA containing 6-isopentenyladenosine. Dimethylallyl diphosphate + tRNA adenine <=> Diphosphate + tRNA containing 6-isopentenyladenosine (R01122, EC 2.5.1.75). Catalysed by tRNA dimethylallyltransferase: IA06_09310.
- 3-Methyl-2-oxobutanoic acid <=> L-Valine. L-Valine + H2O + NAD+ <=> 3-Methyl-2-oxobutanoic acid + Ammonia + NADH + H+ (R01434, EC 1.4.1.9). Catalysed by leucine dehydrogenase: IA06_02615.
- 3-Methyl-2-oxobutanoic acid <=> [Dihydrolipoyllysine-residue (2-methylpropanoyl)transferase] S-(2-methylpropanoyl)dihydrolipoyllysine. 3-Methyl-2-oxobutanoic acid + Enzyme N6-(lipoyl)lysine <=> [Dihydrolipoyllysine-residue (2-methylpropanoyl)transferase] S-(2-methylpropanoyl)dihydrolipoyllysine + CO2 (R01701, EC 1.2.4.4). Catalysed by 2-oxoisovalerate dehydrogenase E1 component: IA06_04800.
- 2-Oxobutanoate <=> 2-(alpha-Hydroxypropyl)thiamine diphosphate. 2-Oxobutanoate + Thiamin diphosphate <=> 2-(alpha-Hydroxypropyl)thiamine diphosphate + CO2 (R10996, EC 1.2.4.4). Catalysed by 2-oxoisovalerate dehydrogenase E1 component: IA06_04800.
- 2-(alpha-Hydroxypropyl)thiamine diphosphate <=> Enzyme N6-(S-propyldihydrolipoyl)lysine. 2-(alpha-Hydroxypropyl)thiamine diphosphate + Enzyme N6-(lipoyl)lysine <=> Enzyme N6-(S-propyldihydrolipoyl)lysine + Thiamin diphosphate (R10997, EC 1.2.4.4). Catalysed by 2-oxoisovalerate dehydrogenase E1 component: IA06_04800.
- (S)-3-Methyl-2-oxopentanoic acid <=> L-Isoleucine. L-Isoleucine + NAD+ + H2O <=> (S)-3-Methyl-2-oxopentanoic acid + Ammonia + NADH + H+ (R02196, EC 1.4.1.9). Catalysed by leucine dehydrogenase: IA06_02615.
- (S)-3-Methyl-2-oxopentanoic acid <=> [Dihydrolipoyllysine-residue (2-methylpropanoyl)transferase] S-(2-methylbutanoyl)dihydrolipoyllysine. (S)-3-Methyl-2-oxopentanoic acid + Enzyme N6-(lipoyl)lysine <=> [Dihydrolipoyllysine-residue (2-methylpropanoyl)transferase] S-(2-methylbutanoyl)dihydrolipoyllysine + CO2 (R04225, EC 1.2.4.4). Catalysed by 2-oxoisovalerate dehydrogenase E1 component: IA06_04800.
- D-Fructose 1-phosphate <=> Glycerone phosphate. D-Fructose 1-phosphate <=> Glycerone phosphate + D-Glyceraldehyde (R02568, EC 4.1.2.13). Catalysed by fructose-bisphosphate aldolase, class II: IA06_01550.
- CTP <=> CMP. CTP + H2O <=> CMP + Diphosphate (R00515, EC 3.6.1.-). Catalysed by nucleoside triphosphate pyrophosphatase: IA06_06780.
- CMP <=> Cytidine. CMP + H2O <=> Cytidine + Orthophosphate (R00511, EC 3.1.3.5). Catalysed by 5'-nucleotidase: IA06_08875; 5'/3'-nucleotidase: IA06_11515.
- Cytidine <=> Uridine. Cytidine + H2O <=> Uridine + Ammonia (R01878, EC 3.5.4.5). Catalysed by cytidine deaminase: IA06_06610.
- CMP <=> Cytidine. ATP + Cytidine <=> ADP + CMP (R00513, EC 2.7.1.48). Catalysed by uridine kinase: IA06_05260.
- CMP <=> Cytidine. UTP + Cytidine <=> UDP + CMP (R00516). Catalysed by uridine kinase: IA06_05260.
- CMP <=> Cytidine. GTP + Cytidine <=> GDP + CMP (R00517, EC 2.7.1.48). Catalysed by uridine kinase: IA06_05260.
- CMP <=> Cytidine. dATP + Cytidine <=> dADP + CMP (R01548). Catalysed by uridine kinase: IA06_05260.
- CMP <=> Cytidine. dGTP + Cytidine <=> dGDP + CMP (R02091). Catalysed by uridine kinase: IA06_05260.
- CMP <=> Cytidine. dCTP + Cytidine <=> dCDP + CMP (R02371). Catalysed by uridine kinase: IA06_05260.
- CMP <=> Cytidine. dUTP + Cytidine <=> dUDP + CMP (R02372). Catalysed by uridine kinase: IA06_05260.
- CDP <=> CMP. ATP + CMP <=> ADP + CDP (R00512, EC 2.7.4.25). Catalysed by CMP/dCMP kinase: IA06_08240.
- dUMP <=> dCMP. dCMP + H2O <=> dUMP + Ammonia (R01663, EC 3.5.4.12). Catalysed by dCMP deaminase: IA06_02270.
- L-Serine <=> Dehydroalanine. L-Serine <=> Dehydroalanine + H2O (R00590, EC 4.3.1.17). Catalysed by L-serine dehydratase: IA06_04095.
- L-Serine <=> L-Cysteine. L-Serine + Hydrogen sulfide <=> L-Cysteine + H2O (R00891, EC 4.2.1.22). Catalysed by cystathionine beta-synthase: IA06_04030, IA06_05650.

This pathway is Metabolic pathways - Flavobacterium psychrophilum v4-33.
KEGG pathway fpk01100
